AGORA2 Escherichia coli KTE161: Tetrahydrobiopterin metabolism
Organism: Escherichia coli KTE161
3 reactions and 2 genes.

reaction | equation | compartment | EC | gene rule | PMID
6, 7-Dihydropteridine Reductase | 6,7-dihydrobiopterin + H+ + NADH → NAD+ + 5,6,7,8-tetrahydrobiopterin | cytosol | 1.5.1.34 | A31G_RS10090 | -
GTP Cyclohydrolase I | GTP + H2O → 7,8-dihydroneopterin 3-triphosphate(4-) + Formate + H+ | cytosol | 3.5.4.16 | 1182733.3.4517_1.peg | -
NADPH:6, 7-Dihydropteridine Oxidoreductase Ec:1.5.1.34 | 6,7-dihydrobiopterin + H+ + NADPH → NADP+ + 5,6,7,8-tetrahydrobiopterin | cytosol | - | A31G_RS10090 | -

Genes: A31G_RS10090, 1182733.3.4517_1.peg